One subsystem of Leaf61 (apachecolab/GEM-Generation-Pipeline), a genome-scale metabolic model of an organism or community that the file does not name: 5 reactions and 3 genes.

- 2-Dehydro-3-deoxy-D-gluconate + ATP => 2-Dehydro-3-deoxy-D-gluconate 6-phosphate + ADP + H+ in the cytosol. 2-dehydro-3-deoxygluconokinase (EC 2.7.1.178, 2.7.1.45), encoded by WP_056146091.1. Rhea 14797, 14798; KEGG R01541; MetaNetX MNXR138209.
- 2 5 Dioxopentanoate + H_2O + Nicotinamide adenine dinucleotide phosphate <=> 2-Oxoglutarate + 2 H+ + Nicotinamide adenine dinucleotide phosphate - reduced in the cytosol. Ketoglutarate semialdehyde dehydrogenase, encoded by WP_056144522.1. KEGG R00264; MetaNetX MNXR106443.
- 3-keto-L-gulonate-6-phosphate + H+ => CO_2 + L-Xylulose 5-phosphate in the cytosol. 3-keto-L-gulonate 6-phosphate decarboxylase (EC 4.1.1.85), no gene assigned. Rhea 14353, 14354; KEGG R07125; MetaNetX MNXR100935.
- H+ + D-Lactaldehyde + Nicotinamide adenine dinucleotide - reduced <=> (R)-Propane-1,2-diol + Nicotinamide adenine dinucleotide in the cytosol. Lacaldehyde reductase (R-propane-1,2-diol forming) (EC 1.1.1.77), encoded by WP_056147285.1. Rhea 23872, 23873; KEGG R03080; MetaNetX MNXR95713.
- L-Ribulose 5-phosphate <=> D-Xylulose 5-phosphate in the cytosol. L-ribulose-phosphate 4-epimerase (EC 5.1.3.4), no gene assigned. Rhea 22368, 22369; KEGG R05850; MetaNetX MNXR103434.

Genes: WP_056146091.1, WP_056144522.1, WP_056147285.1

Subsystem: Pentose and glucuronate interconversions